Pyrimidine catabolism in Homo sapiens
Subsystem of recon3d_qflux_pre190612 (kemplab/FBA-pipeline), a genome-scale metabolic model of Homo sapiens. It holds 35 reactions and 29 genes.

1. D-3-Amino-Isobutanoate:Pyruvate Aminotransferase, Mitochondrial, EC 2.6.1.40
   Pyruvate + D-3-Amino-Isobutanoate <=> 2-Methyl-3-Oxopropanoate + L-Alanine  (mitochondrion)
   Genes: AGXT2

2. (R)-3-Amino-2-Methylpropanoate:2-Oxoglutarate Aminotransferase, EC 2.6.1.22
   2-Oxoglutarate + D-3-Amino-Isobutanoate <=> 2-Methyl-3-Oxopropanoate + L-Glutamate  (mitochondrion)
   Genes: ABAT

3. Dihydropyrimidinase (5, 6-Dihydrouracil), EC 3.5.2.2
   H2O + 5,6-Dihydrouracil => H+ + N-Carbamoyl-Beta-Alaninate  (cytosol)
   Genes: (DPYS) or (DPYSL2) or (DPYSL3)

4. B-Ureidopropionase, EC 3.5.1.6
   H2O + 2 H+ + N-Carbamoyl-Beta-Alaninate => Ammonium + CO2 + Beta-Alanine  (cytosol)
   Genes: UPB1

5. Dihydrouracil Dehydrogenase (NADP), EC 1.3.1.2
   NADP+ + 5,6-Dihydrouracil <=> H+ + NADPH + Uracil  (cytosol)
   Genes: DPYD
   Note: _01-26-05 IT based on Lu et al., JBC,1992,24,17102-17109

6. Pyrimidine-Nucleoside Phosphorylase (Uracil), EC 2.4.2.2
   Orthophosphate + Uridine <=> Uracil + Alpha-D-Ribose 1-Phosphate  (cytosol)
   Genes: (UPP2) or (UPP1)
   Note: JLR- added reversible form of PYNP2

7. 5'-Nucleotidase (UMP), Lysosomal, EC 3.1.3.5
   H2O + Uridine-5'-Monophosphate => Orthophosphate + Uridine  (lysosome)
   Genes: (ACP6) or (ACP2) or (ACP5) or (ACP3)
   Note: Wide specificity for 5'-nucleotides Also see EC 3.1.3.31 IT

8. 5'-Nucleotidase (dCMP), Lysosomal, EC 3.1.3.5
   H2O + Deoxycytidylic Acid => Orthophosphate + Deoxycytidine  (lysosome)
   Genes: (ACP6) or (ACP2) or (ACP5) or (ACP3)
   Note: Wide specificity for 5'-nucleotides Also see EC 3.1.3.31 IT

9. 5'-Nucleotidase (CMP), Lysosomal, EC 3.1.3.5
   H2O + Cytidine 5'-Monophosphate => Orthophosphate + Cytidine  (lysosome)
   Genes: (ACP6) or (ACP2) or (ACP5) or (ACP3)
   Note: Wide specificity for 5'-nucleotides Also see EC 3.1.3.31 IT

10. 5'-Nucleotidase (dTMP), Lysosomal, EC 3.1.3.5
   H2O + Deoxythymidine-5'-Phosphate => Orthophosphate + Thymidine  (lysosome)
   Genes: (ACP6) or (ACP2) or (ACP5) or (ACP3)
   Note: Wide specificity for 5'-nucleotides Also see EC 3.1.3.31 IT

11. CTP Diphosphohydrolase, EC 3.6.1.5
   H2O + Cytidine-5'-Triphosphate <=> H+ + Orthophosphate + Cytidine-5'-DIphosphate  (extracellular space)
   Genes: (ENTPD8) or (ENTPD1) or (ENTPD3)

12. CDP Diphosphohydrolase, EC 3.6.1.5
   H2O + Cytidine-5'-DIphosphate <=> H+ + Orthophosphate + Cytidine 5'-Monophosphate  (extracellular space)
   Genes: (ENTPD8) or (ENTPD1) or (ENTPD3)

13. Uridine Triphosphate Pyrophosphohydrolase, EC 3.6.1.19
   H2O + Uridine-5'-TrIphosphate => H+ + Uridine-5'-Monophosphate + Diphosphate  (extracellular space)
   Genes: ITPA

14. 5, 6-Dihydrouracil:NAD+ Oxidoreductase, EC 1.3.1.1
   NAD+ + 5,6-Dihydrouracil => H+ + NADH + Uracil  (cytosol)

15. 5, 6-Dihydrothymine:NAD+ Oxidoreductase, EC 1.3.1.1
   H+ + NADH + Thymine => NAD+ + 5,6-Dihydrothymine  (mitochondrion)

16. 2-Deoxyguanosine 5-Triphosphate Pyrophosphohydrolase, EC 3.6.1.19
   H2O + Deoxyguanosine-5'-Triphosphate <=> H+ + Dgmp + Diphosphate  (extracellular space)
   Genes: ITPA

17. DTTP Nucleotidohydrolase, EC 3.6.1.39
   H2O + Deoxythymidine-5'-Triphosphate <=> H+ + Orthophosphate + Deoxythymidine-5'-Diphosphate  (extracellular space)
   Genes: (ENTPD8) or (ENTPD1) or (ENTPD3)

18. DTDP Diphosphohydrolase, EC 3.6.1.5
   H2O + Deoxythymidine-5'-Diphosphate <=> H+ + Orthophosphate + Deoxythymidine-5'-Phosphate  (extracellular space)
   Genes: (ENTPD8) or (ENTPD1) or (ENTPD3)

19. DUTP Diphosphatase, EC 3.6.1.-, 3.6.1.23, 3.6.1.9
   H2O + Deoxyuridine-5'-Triphosphate => H+ + Diphosphate + Deoxyuridine-5'-Monophosphate  (cytosol)

20. 5'-Nucleotidase (dUMP), EC 3.1.3.5
   H2O + Deoxyuridine-5'-Monophosphate => Orthophosphate + Deoxyuridine  (cytosol)
   Genes: (NT5C) or (NT5C3A)
   Note: Wide specificity for 5'-nucleotides Also see EC 3.1.3.31

21. DCMP Deaminase, EC 3.5.4.12
   H2O + H+ + Deoxycytidylic Acid <=> Ammonium + Deoxyuridine-5'-Monophosphate  (cytosol)
   Genes: DCTD

22. 5'-Nucleotidase (UMP), EC 3.1.3.5
   H2O + Uridine-5'-Monophosphate => Orthophosphate + Uridine  (cytosol)
   Genes: NT5C3A
   Note: Wide specificity for 5'-nucleotides Also see EC 3.1.3.31

23. 5'-Nucleotidase (CMP), EC 3.1.3.5
   H2O + Cytidine 5'-Monophosphate => Orthophosphate + Cytidine  (cytosol)
   Genes: (NT5C2) or (NT5C) or (NT5E) or (NT5C3A) or (NT5C1A) or (NT5C1B)
   Note: Wide specificity for 5'-nucleotides Also see EC 3.1.3.31

24. Cytidine Deaminase, EC 3.5.4.5
   H2O + H+ + Cytidine => Ammonium + Uridine  (cytosol)
   Genes: (AICDA) or (CDA)

25. 5'-Nucleotidase (dTMP), EC 3.1.3.5
   H2O + Deoxythymidine-5'-Phosphate => Orthophosphate + Thymidine  (cytosol)
   Genes: (NT5C2) or (NT5C) or (NT5E) or (NT5C3A) or (NT5C1A) or (NT5C1B)
   Note: Wide specificity for 5'-nucleotides Also see EC 3.1.3.31. Not clear whether it is cytosolic but enzymes in this metabolism often are

26. Thymidine Phosphorylase, EC 2.4.2.4
   Orthophosphate + Thymidine <=> 2-Deoxy-D-Ribose 1-Phosphate + Thymine  (cytosol)
   Genes: TYMP

27. 2-Deoxy-D-Ribose 1-Phosphate Phosphorylase, EC 3.1.3.10
   H2O + 2-Deoxy-D-Ribose 1-Phosphate => Orthophosphate + 2-Deoxy-D-Ribose  (cytosol)

28. Dihydrothymin Dehydrogenase (NADP), EC 1.3.1.2
   NADP+ + 5,6-Dihydrothymine <=> H+ + NADPH + Thymine  (cytosol)
   Genes: DPYD
   Note: _01-26-05 IT based on Lu et al., JBC,1992,24,17102-17109

29. 5, 6-Dihydrothymine:NAD+ Oxidoreductase, EC 1.3.1.1
   H+ + NADH + Thymine => NAD+ + 5,6-Dihydrothymine  (cytosol)

30. Dihydropyrimidinase (Dihydrothymine), EC 3.5.2.2
   H2O + 5,6-Dihydrothymine => H+ + 3-Ureidoisobutyrate  (cytosol)
   Genes: DPYS
   Note: Also acts on dihydrothymine and hydantoin. Found not specific evidence in PubMed, but Dihydropyrimidinase is supposed to be in cytosol and catalyze this reaction. Old information

31. Beta-Ureidopropionase (D-3-Amino-Isobutanoate Forming), EC 3.5.1.6
   H2O + 2 H+ + 3-Ureidoisobutyrate => Ammonium + CO2 + D-3-Amino-Isobutanoate  (cytosol)
   Genes: UPB1

32. Cytosine Deaminase, EC 3.5.4.1
   H2O + H+ + Cytosine => Ammonium + Uracil  (cytosol)
   Note: JLR. Part of a famous suicide gene combination with 5-fluorocytosine

33. Deoxycytidine Deaminase, EC 3.5.4.14
   H2O + H+ + Deoxycytidine => Ammonium + Deoxyuridine  (cytosol)
   Genes: (AICDA) or (CDA)

34. ATP:Deoxycitidine 5-Phosphotransferase, EC 2.7.1.74
   ATP + Deoxycytidine => H+ + ADP + Deoxycytidylic Acid  (cytosol)
   Genes: DCK

35. 5'-Nucleotidase (dCMP), EC 3.1.3.5
   H2O + Deoxycytidylic Acid => Orthophosphate + Deoxycytidine  (cytosol)
   Genes: (GUCA1A) or (NT5C) or (NT5E) or (NT5C3A) or (NT5C1A) or (NT5C1B)
   Note: Wide specificity for 5'-nucleotides Also see EC 3.1.3.31